A KEGG organism pathway
Organism: Listeria ivanovii subsp. londoniensis WSLC 30151 (Prokaryotes > Bacteria > Bacilli > Listeria)
Derived from the reference map by orthology, which does not show that the pathway is active here.

## Reactions
1D-myo-Inositol 3-phosphate => myo-Inositol. 1D-myo-Inositol 3-phosphate + H2O <=> myo-Inositol + Orthophosphate (R01187, EC 3.1.3.25). Catalysed by myo-inositol-1(or 4)-monophosphatase: JL53_06070.
1-Phosphatidyl-D-myo-inositol => Inositol 1-phosphate. 1-Phosphatidyl-D-myo-inositol + H2O <=> Inositol 1-phosphate + 1,2-Diacyl-sn-glycerol (R03332, EC 3.1.4.3, 4.6.1.13). Catalysed by phospholipase C: JL53_06945, JL53_01420; 1-phosphatidylinositol phosphodiesterase: JL53_01400.
Inositol 1-phosphate => myo-Inositol. Inositol 1-phosphate + H2O <=> myo-Inositol + Orthophosphate (R01185, EC 3.1.3.25). Catalysed by myo-inositol-1(or 4)-monophosphatase: JL53_06070.
3D-3,5/4-Trihydroxycyclohexane-1,2-dione => 5-Deoxy-D-glucuronate. 3D-3,5/4-Trihydroxycyclohexane-1,2-dione + H2O <=> 5-Deoxy-D-glucuronate (R08603, EC 3.7.1.22). Catalysed by 3D-(3,5/4)-trihydroxycyclohexane-1,2-dione acylhydrolase (decyclizing): JL53_02270.
5-Deoxy-D-glucuronate <=> 2-Deoxy-5-keto-D-gluconic acid (R08503, EC 5.3.1.30). Catalysed by 5-deoxy-glucuronate isomerase: JL53_02260.
2-Deoxy-5-keto-D-gluconic acid => 2-Deoxy-5-keto-D-gluconic acid 6-phosphate. 2-Deoxy-5-keto-D-gluconic acid + ATP <=> 2-Deoxy-5-keto-D-gluconic acid 6-phosphate + ADP (R05661, EC 2.7.1.92). Catalysed by 5-dehydro-2-deoxygluconokinase: JL53_02265.
2-Deoxy-5-keto-D-gluconic acid 6-phosphate => Glycerone phosphate + 3-Oxopropanoate. 2-Deoxy-5-keto-D-gluconic acid 6-phosphate <=> 3-Oxopropanoate + Glycerone phosphate (R05378, EC 4.1.2.29). Catalysed by 6-phospho-5-dehydro-2-deoxy-D-gluconate aldolase: JL53_13700.
3-Oxopropanoate => Acetyl-CoA. 3-Oxopropanoate + CoA + NAD+ <=> Acetyl-CoA + CO2 + NADH + H+ (R00705, EC 1.2.1.18, 1.2.1.27). Catalysed by malonate-semialdehyde dehydrogenase (acetylating) / methylmalonate-semialdehyde dehydrogenase: JL53_02255.
3-Oxopropanoate => Acetyl-CoA. 3-Oxopropanoate + CoA + NADP+ <=> Acetyl-CoA + CO2 + NADPH + H+ (R00706, EC 1.2.1.18). Catalysed by malonate-semialdehyde dehydrogenase (acetylating) / methylmalonate-semialdehyde dehydrogenase: JL53_02255.
Glycerone phosphate => D-Glyceraldehyde 3-phosphate. D-Glyceraldehyde 3-phosphate <=> Glycerone phosphate (R01015, EC 5.3.1.1). Catalysed by triosephosphate isomerase (TIM): JL53_02045, tpiA (JL53_13150).
myo-Inositol 4-phosphate => myo-Inositol. myo-Inositol 4-phosphate + H2O <=> myo-Inositol + Orthophosphate (R01186, EC 3.1.3.25). Catalysed by myo-inositol-1(or 4)-monophosphatase: JL53_06070.

This pathway is Inositol phosphate metabolism - Listeria ivanovii subsp. londoniensis WSLC 30151.
KEGG pathway lio00562
Class: Metabolism > Carbohydrate metabolism
